Cardiolipin Biosynthesis CL(15:0/i-15:0/i-19:0/a-25:0) (SMP0663588)

Organism: Rattus norvegicus
Category: Metabolite Pathway / Metabolic
Propagated by homology from SMP0223075

Summary:
Cardiolipin (CL) is an important component of the inner mitochondrial membrane where it constitutes about 20% of the total lipid composition. It is essential for the optimal function of numerous enzymes that are involved in mitochondrial energy metabolism (Wikipedia). Cardiolipin biosynthesis occurs mainly in the mitochondria, but there also exists an alternative synthesis route for CDP-diacylglycerol that takes place in the endoplasmic reticulum. This second route may supplement this pathway. All membrane-localized enzymes are coloured dark green in the image. First, dihydroxyacetone phosphate (or glycerone phosphate) from glycolysis is used by the cytosolic enzyme glycerol-3-phosphate dehydrogenase [NAD(+)] to synthesize sn-glycerol 3-phosphate. Second, the mitochondrial outer membrane enzyme glycerol-3-phosphate acyltransferase esterifies an acyl-group to the sn-1 position of sn-glycerol 3-phosphate to form 1-acyl-sn-glycerol 3-phosphate (lysophosphatidic acid or LPA). Third, the enzyme 1-acyl-sn-glycerol-3-phosphate acyltransferase converts LPA into phosphatidic acid (PA or 1,2-diacyl-sn-glycerol 3-phosphate) by esterifying an acyl-group to the sn-2 position of the glycerol backbone. PA is then transferred to the inner mitochondrial membrane to continue cardiolipin synthesis. Fourth, magnesium-dependent phosphatidate cytidylyltransferase catalyzes the conversion of PA into CDP-diacylglycerol. Fifth, CDP-diacylglycerol--glycerol-3-phosphate 3-phosphatidyltransferase synthesizes phosphatidylglycerophosphate (PGP). Sixth, phosphatidylglycerophosphatase and protein-tyrosine phosphatase dephosphorylates PGP to form phosphatidylglycerol (PG). Last, cardiolipin synthase catalyzes the synthesis of cardiolipin by transferring a phosphatidyl group from a second CDP-diacylglycerol to PG. It requires a divalent metal cation cofactor.

References:
PMID 15057822, PMID 22673903, PMID 15489334, PMID 15632090